AGORA2 Bacillus cereus VD184: Alanine and aspartate metabolism
Organism: Bacillus cereus VD184
16 reactions and 35 genes.

1. Alanine glyoxylate aminotransferase (irreversible) (AGTi), EC 2.6.1.44
   L-alanine + glyoxylate -> Glycine + Pyruvate  (cytosol)
   Genes: WP_016122503.1 and unknown gene

2. ala-L[c]:3-oxopropanoate aminotransferase (L_ALAOPAT), EC 2.6.1.18
   2-methyl-3-oxopropanoate + L-alanine <-> (S)-3-aminoisobutyric acid + Pyruvate  (cytosol)
   Genes: WP_000643832.1 or WP_016123785.1

3. L-alanine dehydrogenase (ALAD_L), EC 1.4.1.1
   L-alanine + H2O + NAD+ -> H+ + NADH + Ammonium + Pyruvate  (cytosol)
   Genes: 1053242.3.818.peg or 1053242.3.5176.peg

4. Alanine Racemase (ALAR), EC 5.1.1.1
   L-alanine <-> D-alanine  (cytosol)
   Genes: 1053242.3.242.peg or 1053242.3.2356.peg

5. D-alanine--D-alanine ligase (EC 6.3.2.4) (ALAALA)
   2 D-alanine + ATP -> ADP + D-Alanyl-D-alanine + H+ + phosphate  (cytosol)

6. D-Amino acid dehydrogenase (DAAD), EC 1.4.99.1
   D-alanine + FAD + H2O -> FADH2 + Ammonium + Pyruvate  (cytosol)
   Genes: IKC_RS13725

7. D-Aspartate:2-oxoglutarate aminotransferase (DASPAT)
   4-hydroxy-2-oxoglutarate(2-) + D-aspartate <-> erythro-4-hydroxy-L-glutamate(1-) + Oxaloacetate  (cytosol)
   Genes: WP_000643832.1 or WP_016123785.1

8. Aspartate Transaminase (ASPTA), EC 2.6.1.1
   2-Oxoglutarate + L-aspartate <-> L-glutamate + Oxaloacetate  (cytosol)
   Genes: 1053242.3.1861.peg or 1053242.3.2280.peg or 1053242.3.2827.peg or 1053242.3.2857.peg or 1053242.3.2911.peg or 1053242.3.2981.peg or 1053242.3.3290.peg or 1053242.3.4244.peg or 1053242.3.5616.peg

9. D-Aspartate Oxidase (DASPO1)
   D-aspartate + H2O + O2 -> Hydrogen peroxide + Ammonium + Oxaloacetate  (cytosol)
   Genes: WP_001215265.1

10. N-Acetyl-L-Aspartate Amidohydrolase (NACASPAH), EC 3.5.1.15
   N-acetyl-L-aspartate(2-) + H2O -> Acetate + L-aspartate  (cytosol)
   Genes: IKC_RS11545

11. Argininosuccinate Synthase (ARGSS), EC 6.3.4.5
   L-aspartate + ATP + L-citrulline -> AMP + N(omega)-(L-Arginino)succinate + H+ + Diphosphate  (cytosol)
   Genes: 1053242.3.5183_23.peg

12. Argininosuccinate Lyase (ARGSL), EC 4.3.2.1
   N(omega)-(L-Arginino)succinate <-> L-arginine + Fumarate  (cytosol)
   Genes: 1053242.3.283_25.peg or 1053242.3.4029_26.peg or 1053242.3.5182_26.peg

13. Asparagine Synthase (Glutamine-Hydrolysing) (ASNS1), EC 6.3.5.4
   L-aspartate + ATP + L-glutamine + H2O -> AMP + L-asparagine + L-glutamate + H+ + Diphosphate  (cytosol)
   Genes: 1053242.3.1454_14.peg or 1053242.3.2027_11.peg or 1053242.3.2506_12.peg

14. L-Asparagine Amidohydrolase / Cyanoamino Acid Metabolism / Nitrogen Metabolism Ec:3.5.1.1 Ec:3.5.1.38 (r0127)
   L-asparagine + H2O -> L-aspartate + Ammonium  (cytosol)
   Genes: 1053242.3.1810_15.peg or 1053242.3.3344_16.peg

15. asparagine synthetase (ASNS2), EC 6.3.1.1
   L-aspartate + ATP + Ammonium -> AMP + L-asparagine + H+ + Diphosphate  (cytosol)
   Genes: 1053242.3.2085.peg

16. L-aspartase (ASPT), EC 4.3.1.1
   L-aspartate -> Fumarate + Ammonium  (cytosol)
   Genes: WP_001251924.1 or IKC_RS15645 or WP_000562130.1 or IKC_RS09265 or WP_016122264.1 or IKC_RS03095

Genes: WP_016122503.1, 1053242.3.818.peg, 1053242.3.5176.peg, 1053242.3.242.peg, 1053242.3.2356.peg, 1053242.3.283_25.peg, 1053242.3.4029_26.peg, 1053242.3.5182_26.peg, 1053242.3.5183_23.peg, 1053242.3.1454_14.peg, 1053242.3.2027_11.peg, 1053242.3.2506_12.peg, 1053242.3.2085.peg, WP_001251924.1, IKC_RS15645, WP_000562130.1, IKC_RS09265, WP_016122264.1, IKC_RS03095, 1053242.3.1861.peg, 1053242.3.2280.peg, 1053242.3.2827.peg, 1053242.3.2857.peg, 1053242.3.2911.peg, 1053242.3.2981.peg, 1053242.3.3290.peg, 1053242.3.4244.peg, 1053242.3.5616.peg, IKC_RS13725, WP_000643832.1, WP_016123785.1, WP_001215265.1, IKC_RS11545, 1053242.3.1810_15.peg, 1053242.3.3344_16.peg